# Cardiolipin Biosynthesis CL(14:1(11Z)/22:1(9Z)/14:1(11Z)/22:1(9Z)) (SMP0009482, PW010340)

Organism: Saccharomyces cerevisiae
Category: Metabolite Pathway / Metabolic

## Steps
1. Hydrogen Ion + Glycerone phosphate + NADPH => NADP + Glycerol 3-phosphate
2. (2E)-Hexadecenoyl-CoA + Glycerol 3-phosphate => Coenzyme A + 1-palmitoylglycerol 3-phosphate; catalyst: Glycerol-3-phosphate O-acyltransferase (GPT2, SCT1)
3. Palmityl-CoA + 1-palmitoylglycerol 3-phosphate => Coenzyme A + PA(14:1(11Z)/22:1(9Z)); catalyst: oleoyl-CoA: lysophosphatidate acyltransferase (LOA1, ALE1, TGL4, SLC1, TGL5)
4. Transport: PA(14:1(11Z)/22:1(9Z)) [Endoplasmic Reticulum] => PA(14:1(11Z)/22:1(9Z)) [Mitochondrial Outer Membrane]; transporter: ERMES COMPLEX (MMM1, MDM12, MDM10, MDM34)
5. Transport: PA(14:1(11Z)/22:1(9Z)) [Mitochondrial Outer Membrane] => PA(14:1(11Z)/22:1(9Z)) [Inner Membrane]; transporter: Ups1/Mdm35p heterodimer (UPS1, MDM35)
6. Cytidine triphosphate + Hydrogen Ion + PA(14:1(11Z)/22:1(9Z)) => CDP-DG(14:1(11Z)/22:1(9Z)) + Pyrophosphate; catalyst: Phosphatidate cytidylyltransferase (CDS1, TAM41); EC 2.7.7.41
7. CDP-DG(14:1(11Z)/22:1(9Z)) + Glycerol 3-phosphate => Cytidine monophosphate + PGP(14:1(11Z)/22:1(9Z)) + Hydrogen Ion; catalyst: CDP-diacylglycerol--glycerol-3-phosphate 3-phosphatidyltransferase (PGS1); EC 2.7.8.5
8. Water + PGP(14:1(11Z)/22:1(9Z)) => PG(14:1(11Z)/22:1(9Z)) + Phosphate; catalyst: Phosphatidylglycerophosphatase GEP4, mitochondrial (GEP4); EC 3.1.3.27
9. CDP-DG(14:1(11Z)/22:1(9Z)) + PG(14:1(11Z)/22:1(9Z)) => Cytidine monophosphate + CL(14:1(11Z)/22:1(9Z)/14:1(11Z)/22:1(9Z)) + Hydrogen Ion; catalyst: Cardiolipin synthase (CMP-forming) (CRD1); EC 2.7.8.41
10. CL(14:1(11Z)/22:1(9Z)/14:1(11Z)/22:1(9Z)) => CL(14:1(11Z)/22:1(9Z)/14:1(11Z)/22:1(9Z)) (the change is not specified)
11. CL(14:1(11Z)/22:1(9Z)/14:1(11Z)/22:1(9Z)) => 1-MLCL(0:0/16:0/16:0/16:0); catalyst: lipase Cldp1 (CENPK1137D_3078)
12. 1-MLCL(0:0/16:0/16:0/16:0) => 2-MLCL(16:0/16:0/16:0/0:0)
13. 2-MLCL(16:0/16:0/16:0/0:0) => 2-MLCL(16:0/16:0/16:0/0:0) (the change is not specified)
14. 2-MLCL(16:0/16:0/16:0/0:0) => CL(14:1(11Z)/22:1(9Z)/14:1(11Z)/22:1(9Z)); catalyst: transacylase Taz1p (CENPK1137D_1833)

## Proteins
Glycerol-3-phosphate O-acyltransferase 2 (GPT2, P36148); Glycerol-3-phosphate O-acyltransferase 1 (SCT1, P32784); acyl-CoA:lyso-phospholipid acyltransferase (ALE1, Q08548); Probable 1-acyl-sn-glycerol-3-phosphate acyltransferase (SLC1, P33333); Lipase 4 (TGL4, P36165); Lysophosphatidic acid:oleoyl-CoA acyltransferase 1 (LOA1, Q06508); Lipase 5 (TGL5, Q12043); CDP-diacylglycerol--glycerol-3-phosphate 3-phosphatidyltransferase (PGS1, P25578); Phosphatidate cytidylyltransferase, mitochondrial (TAM41, P53230); Phosphatidylglycerophosphatase GEP4, mitochondrial (GEP4, P38812); Protein UPS1, mitochondrial (UPS1, Q05776); Mitochondrial distribution and morphology protein 34 (MDM34, P53083); Phosphatidate cytidylyltransferase (CDS1, P38221); Mitochondrial distribution and morphology protein 35 (MDM35, O60200); Maintenance of mitochondrial morphology protein 1 (MMM1, P41800); Mitochondrial distribution and morphology protein 10 (MDM10, P18409); Mitochondrial distribution and morphology protein 12 (MDM12, Q92328); Cardiolipin synthase (CMP-forming) (CRD1, Q07560); lipase Cldp1 (CENPK1137D_3078, N1P9W4); transacylase Taz1p (CENPK1137D_1833, N1NWI7)

## Metabolites
(2E)-Hexadecenoyl-CoA; 1-MLCL(0:0/16:0/16:0/16:0); 1-palmitoylglycerol 3-phosphate; 2-MLCL(16:0/16:0/16:0/0:0); CDP-DG(14:1(11Z)/22:1(9Z)); CL(14:1(11Z)/22:1(9Z)/14:1(11Z)/22:1(9Z)); Coenzyme A; Cytidine monophosphate; Cytidine triphosphate; Glycerol 3-phosphate; Glycerone phosphate; Hydrogen Ion; NADP; NADPH; PA(14:1(11Z)/22:1(9Z)); PG(14:1(11Z)/22:1(9Z)); PGP(14:1(11Z)/22:1(9Z)); Palmityl-CoA; Phosphate; Pyrophosphate; Water

## Summary
The biosynthesis of cardiolipin (CL) begins in the endoplasmic reticulum. Glycerone phosphate interacts with an NADPH resulting in the release of NADP and glycerol 3-phosphate. Glycerol 3-phosphate reacts with glycerol-3-phosphate O-acyltransferase resulting in the release of 1-acyl-sn-glycerol 3-phosphate (lysophosphatidic acid or LysoPA). The resulting compound reacts with an acyl-CoA via lysophosphatidate acyltransferase, resulting in the release of a phosphatidic acid (PA or 1,2-diacyl-sn-glycerol 3-phosphate). Phosphatidic acid is transported to the mitochondrial outer membrane. Once in, it gets transported into the mitochondrial inner membrane. The phosphatidic acid reacts with cytidine triphosphate through a phosphatidate cytidyltransferase resulting in the release of a CDP-diacylglycerol (CDP-DG). The resulting compound reacts with a glycerol 3-phosphate through a CDP-diacylglycerol-glycerol-3-phosphate 3-phosphatidyltransferase resulting in the release of cytidine monophosphate and phosphatidylglycerophosphate (PGP). PGP reacts with phosphatidylglycerophosphatase GEP4 resulting in the release of phosphatidylglycerol (PG). PG reacts with a CDP-DG through a cardiolipin synthase resulting in the release of CL and cytidine monophosphate. Cardiolipin remodelling begins with the removal of an acyl chain to form 1-monolysocardiolipin (1-MLCL) via the lipase Cld1p. This is followed by the enzyme Taz1p transferring an acyl chain from a phospholipid (e.g. phosphatidylcholine) to reform cardiolipin.

## References
PMID 8196651, PMID 7961476, PMID 15210723, PMID 7476212, PMID 8789261, PMID 9169874, PMID 11544256, PMID 8196765, PMID 24374639, PMID 7608137, PMID 1332308, PMID 8972579, PMID 8203164